Organism: Homo sapiens
Category: Metabolic

Summary:
A triglyceride (TG, triacylglycerol, TAG, or triacylglyceride) is an ester derived from glycerol and three fatty acids. Triglycerides are the main constituents of body fat in humans and other animals, as well as vegetable fat. They are also present in the blood to enable the bidirectional transference of adipose fat and blood glucose from the liver, and are a major component of human skin oils. (Wikipedia) De novo biosynthesis of triglycerides is also known as the phosphatidic acid pathway, and it is mainly associated with the liver and adipose tissue. All membrane-localized enzymes are coloured dark green in the image. First, dihydroxyacetone phosphate (or glycerone phosphate) from glycolysis is used by the cytosolic enzyme glycerol-3-phosphate dehydrogenase [NAD(+)] to synthesize sn-glycerol 3-phosphate. Second, the mitochondrial outer membrane enzyme glycerol-3-phosphate acyltransferase esterifies an acyl-group to the sn-1 position of sn-glycerol 3-phosphate to form 1-acyl-sn-glycerol 3-phosphate (lysophosphatidic acid or LPA). The next three steps are localized to the endoplasmic reticulum membrane. The enzyme 1-acyl-sn-glycerol-3-phosphate acyltransferase converts LPA into phosphatidic acid (1,2-diacyl-sn-glycerol 3-phosphate) by esterifying an acyl-group to the sn-2 position of the glycerol backbone. Next, magnesium-dependent phosphatidate phosphatase catalyzes the conversion of phosphatidic acid into diacylglycerol. Last, the enzyme diacylglycerol O-acyltransferase synthesizes triacylglycerol from diacylglycerol and a fatty acyl-CoA.

Proteins:
Glycerol-3-phosphate acyltransferase 1, mitochondrial (GPAM, Q9HCL2); Glycerol-3-phosphate dehydrogenase [NAD(+)], cytoplasmic (GPD1, P21695); 1-acyl-sn-glycerol-3-phosphate acyltransferase alpha (AGPAT1, Q99943); Diacylglycerol O-acyltransferase 1 (DGAT1, O75907); Phosphatidate phosphatase LPIN1 (LPIN1, Q14693)

Metabolites:
Coenzyme A; DG(20:0/22:0/0:0); Dihydroxyacetone phosphate; Docosanoyl-CoA; Eicosanoyl-CoA; Glycerol 3-phosphate; Hydrogen Ion; Isododecanoyl-CoA; LPA(20:0/0:0); NAD; NADH; PA(20:0/22:0); Phosphate; TG(20:0/22:0/i-12:0); Water

Reactions and transport:
1. NADH + Dihydroxyacetone phosphate + Hydrogen Ion => NAD + Glycerol 3-phosphate; catalysed by Glycerol-3-phosphate dehydrogenase [NAD(+)], cytoplasmic (GPD1)
2. Eicosanoyl-CoA + Glycerol 3-phosphate => Coenzyme A + LPA(20:0/0:0); catalysed by Glycerol-3-phosphate acyltransferase 1, mitochondrial (GPAM)
3. LPA(20:0/0:0) + Docosanoyl-CoA => Coenzyme A + PA(20:0/22:0); catalysed by 1-acyl-sn-glycerol-3-phosphate acyltransferase alpha (AGPAT1)
4. Water + PA(20:0/22:0) => Phosphate + DG(20:0/22:0/0:0); catalysed by Phosphatidate phosphatase LPIN1 (LPIN1)
5. Isododecanoyl-CoA + DG(20:0/22:0/0:0) => Coenzyme A + TG(20:0/22:0/i-12:0); catalysed by Diacylglycerol O-acyltransferase 1 (DGAT1)

Linked pathways:
Glycolysis via Dihydroxyacetone phosphate

References:
PMID 18238778, PMID 21873652, PMID 16214399, PMID 8944226, PMID 24549054, PMID 7772607, PMID 14702039, PMID 17974005

Pathway: De Novo Triacylglycerol Biosynthesis TG(20:0/22:0/i-12:0) (SMP0033880, PW034782)